AGORA2 Lachnospiraceae bacterium 1 4 56FAA: Propanoate metabolism
Organism: Lachnospiraceae bacterium 1 4 56FAA
5 reactions and 10 genes.
Reactions are grouped by the subsystem they have in other AGORA2 strains.

reaction | equation | compartment | EC | gene rule | PMID
S Propane 1 2 diol dehydratase | (S)-propane-1,2-diol -> H2O + Propanal | cytoplasm | 4.2.1.28 | HMPREF0988_RS07355 or HMPREF0988_RS07375 or HMPREF0988_RS07360 | -
Acetoacetyl Coenzyme A:Acetate Coa-Transferase | Acetoacetate + ATP + CoA -> Acetoacetyl-CoA + AMP + Diphosphate | cytoplasm | 6.2.1.16 | HMPREF0988_RS08540 and unknown gene | -
2-Oxobutanoate formate lyase | 2-Oxobutanoate + CoA -> Formate + Propanoyl-CoA | cytoplasm | 2.3.1.54 | HMPREF0988_RS09835 or HMPREF0988_RS09400 | -
Phosphate acetyltransferase | phosphate + Propanoyl-CoA -> CoA + Propanoyl phosphate | cytoplasm | 2.3.1.8 | HMPREF0988_RS05785 or HMPREF0988_RS10650 or HMPREF0988_RS11220 | -
Propionate kinase | ADP + Propanoyl phosphate <-> ATP + Propionate | cytoplasm | 2.7.2.1 | HMPREF0988_RS11215 | -